Carbon fixation in photosynthetic organisms in Streptomyces coelicolor (strain ATCC BAA-471 / A3(2) / M145)
Subsystem of Path2Models BMID000000140248, a genome-scale metabolic model of Streptomyces coelicolor (strain ATCC BAA-471 / A3(2) / M145). It holds 25 reactions and 54 genes.
The model assigns no subsystems; reactions are grouped by the KEGG pathway of their KEGG reaction, so a group may be only a fragment of its pathway. Arrows are two-way because the pipeline did not curate directions.

- D-fructofuranose 1,6-bisphosphate(4-) <-> D-glyceraldehyde 3-phosphate + glycerone phosphate in the intracellular. D-fructose-1,6-bisphosphate D-glyceraldehyde-3-phosphate-lyase (glycerone-phosphate-forming) (EC 4.1.2.13), encoded by SCO3649 or MetaCyc_SCO4787_MONOMER or MetaCyc_SCO3649_MONOMER.
- H(+) + NADH(2-) + 3-phosphonato-D-glyceroyl phosphate(4-) <-> D-glyceraldehyde 3-phosphate + NAD(+) + phosphate in the intracellular. D-glyceraldehyde-3-phosphate:NAD+ oxidoreductase (phosphorylating) (EC 1.2.1.12, 1.2.1.13, 1.2.1.59), encoded by SCO1947 or SCO7040 or SCO7511 or MetaCyc_SCO1947_MONOMER or MetaCyc_SCO7040_MONOMER or MetaCyc_SCO7511_MONOMER.
- glycerone phosphate <-> D-glyceraldehyde 3-phosphate in the intracellular. D-glyceraldehyde-3-phosphate aldose-ketose-isomerase (EC 5.3.1.1), encoded by SCO0578 or SCO1945 or MetaCyc_SCO0578_MONOMER or MetaCyc_SCO1945_MONOMER.
- sedoheptulose 7-phosphate(2-) + D-glyceraldehyde 3-phosphate <-> D-xylulose 5-phosphate(2-) + D-ribose 5-phosphate in the intracellular. Sedoheptulose-7-phosphate:D-glyceraldehyde-3-phosphate glycolaldehyde transferase (EC 2.2.1.1), encoded by SCO1935 or SCO6497 or SCO6663 or MetaCyc_SCO6768_MONOMER or MetaCyc_SCO1935_MONOMER or MetaCyc_SCO6497_MONOMER or MetaCyc_SCO6663_MONOMER.
- D-ribulose 5-phosphate(2-) <-> D-ribose 5-phosphate in the intracellular. D-ribose-5-phosphate aldose-ketose-isomerase (EC 5.3.1.20, 5.3.1.6), encoded by SCO0579 or SCO1224 or SCO2627 or MetaCyc_SCO0579_MONOMER or MetaCyc_SCO1224_MONOMER or MetaCyc_SCO2627_MONOMER.
- D-xylulose 5-phosphate(2-) <-> D-ribulose 5-phosphate(2-) in the intracellular. D-Ribulose-5-phosphate 3-epimerase (EC 5.1.3.1), encoded by SCO1464 or MetaCyc_SCO1464_MONOMER.
- H(+) + D-ribulose 1,5-bisphosphate(4-) + ADP <-> D-ribulose 5-phosphate(2-) + ATP in the intracellular. ATP:D-ribulose-5-phosphate 1-phosphotransferase (EC 2.7.1.19), no gene assigned.
- D-xylulose 5-phosphate(2-) + D-erythrose 4-phosphate(2-) <-> D-glyceraldehyde 3-phosphate + beta-D-fructofuranose 6-phosphate(2-) in the intracellular. D-Fructose 6-phosphate:D-glyceraldehyde-3-phosphate glycolaldehyde transferase (EC 2.2.1.1), encoded by SCO1935 or SCO6497 or SCO6663 or MetaCyc_SCO6663_MONOMER or MetaCyc_SCO6497_MONOMER or MetaCyc_SCO1935_MONOMER or MetaCyc_SCO6768_MONOMER.
- H(+) + 3-phosphonato-D-glyceroyl phosphate(4-) + NADPH <-> NADP(+) + D-glyceraldehyde 3-phosphate + phosphate in the intracellular. D-glyceraldehyde-3-phosphate:NADP+ oxidoreductase (phosphorylating) (EC 1.2.1.13, 1.2.1.59), encoded by SCO1947 or SCO7040 or SCO7511 or MetaCyc_SCO1947_MONOMER.
- H2O + acetyl phosphate(2-) + D-glyceraldehyde 3-phosphate <-> D-xylulose 5-phosphate(2-) + phosphate in the intracellular. D-Xylulose 5-phosphate D-glyceraldehyde-3-phosphate-lyase (adding phosphate; acetyl-phosphate-forming) (EC 4.1.2.22, 4.1.2.9), encoded by MetaCyc_SCO0617_MONOMER.
- H(+) + oxaloacetate + NADPH <-> NADP(+) + (S)-malate in the intracellular. (S)-malate:NADP+ oxidoreductase (EC 1.1.1.299, 1.1.1.82), encoded by SCO4827 or MetaCyc_SCO4827_MONOMER.
- H(+) + NADH(2-) + oxaloacetate <-> NAD(+) + (S)-malate in the intracellular. (S)-malate:NAD+ oxidoreductase (EC 1.1.1.299, 1.1.1.37, 1.1.1.38), encoded by SCO4827 or MetaCyc_SCO4827_MONOMER.
- NAD(+) + (S)-malate <-> NADH(2-) + CO(2) + pyruvate in the intracellular. (S)-malate:NAD+ oxidoreductase (decarboxylating) (EC 1.1.1.38, 1.1.1.39, 1.1.1.40, 4.1.1.3), encoded by SCO2951 or SCO5261 or MetaCyc_SCO2951_MONOMER or MetaCyc_SCO5261_MONOMER.
- H(+) + oxaloacetate + phosphate <-> CO(2) + H2O + phosphoenolpyruvate in the intracellular. phosphate:oxaloacetate carboxy-lyase (adding phosphate;phosphoenolpyruvate-forming) (EC 4.1.1.31), encoded by SCO3127 or SCO4979.
- CO(2) + ADP + phosphoenolpyruvate <-> ATP + oxaloacetate in the intracellular. ATP:oxaloacetate carboxy-lyase (transphosphorylating;phosphoenolpyruvate-forming) (EC 4.1.1.49), encoded by SCO3127 or SCO4979.
- oxaloacetate + L-glutamate <-> 2-oxoglutarate + L-aspartate(1-) in the intracellular. L-Aspartate:2-oxoglutarate aminotransferase (EC 2.6.1.1), encoded by MetaCyc_SCO4645_MONOMER or MetaCyc_SCO4984_MONOMER or MetaCyc_SCO5136_MONOMER or MetaCyc_SCO6222_MONOMER.
- pyruvate + L-glutamate <-> 2-oxoglutarate + L-alanine zwitterion in the intracellular. L-Alanine:2-oxoglutarate aminotransferase (EC 2.6.1.2), encoded by SCO6222 or SCO1773 or MetaCyc_SCO4984_MONOMER or MetaCyc_SCO6222_MONOMER.
- CO(2) + pyruvate + NADPH <-> NADP(+) + (S)-malate in the intracellular. (S)-Malate:NADP+ oxidoreductase(oxaloacetate-decarboxylating) (EC 1.1.1.38, 1.1.1.39, 1.1.1.40, 4.1.1.3), encoded by MetaCyc_SCO5261_MONOMER.
- 2 H(+) + 2 3-phospho-D-glycerate <-> D-ribulose 1,5-bisphosphate(4-) + CO(2) + H2O in the intracellular. 3-phospho-D-glycerate carboxy-lyase (dimerizing; D-ribulose-1,5-bisphosphate-forming) (EC 4.1.1.39), no gene assigned.
- pyruvate + ATP + phosphate <-> H(+) + diphosphate(3-) + AMP + phosphoenolpyruvate in the intracellular. ATP:pyruvate,phosphate phosphotransferase (EC 2.7.9.1), encoded by SCO0208 or SCO2494 or MetaCyc_SCO0208_MONOMER or MetaCyc_SCO2494_MONOMER.
- H2O + D-fructofuranose 1,6-bisphosphate(4-) <-> beta-D-fructofuranose 6-phosphate(2-) + phosphate in the intracellular. D-Fructose-1,6-bisphosphate 1-phosphohydrolase (EC 3.1.3.11), encoded by SCO5047 or SCO1214 or SCO2119 or SCO5426 or MetaCyc_SCO5047_MONOMER.
- H2O + D-erythrose 4-phosphate(2-) + acetyl phosphate(2-) <-> beta-D-fructofuranose 6-phosphate(2-) + phosphate in the intracellular. D-fructose-6-phosphate D-erythrose-4-phosphate-lyase (adding phosphate; acetyl-phosphate-forming) (EC 4.1.2.22, 4.1.2.9), encoded by MetaCyc_SCO0617_MONOMER.
- D-erythrose 4-phosphate(2-) + glycerone phosphate <-> sedoheptulose 1,7-bisphosphate(4-) in the intracellular. Sedoheptulose 1,7-bisphosphate D-glyceraldehyde-3-phosphate-lyase (EC 4.1.2.-, 4.1.2.13), encoded by SCO3649.
- sedoheptulose 7-phosphate(2-) + phosphate <-> sedoheptulose 1,7-bisphosphate(4-) + H2O in the intracellular. Sedoheptulose 1,7-bisphosphate 1-phosphohydrolase (EC 3.1.3.11, 3.1.3.37), encoded by MetaCyc_SCO5047_MONOMER.
- 3-phosphonato-D-glyceroyl phosphate(4-) + ADP <-> 3-phospho-D-glycerate + ATP in the intracellular. ATP:3-phospho-D-glycerate 1-phosphotransferase (EC 2.7.2.3), encoded by SCO1946 or MetaCyc_SCO1946_MONOMER.